Ubiquinone and other terpenoid-quinone biosynthesis in Homo sapiens
Subsystem of blankName (QuantitativeBiology/ai-hackathon-humangem), a genome-scale metabolic model of Homo sapiens. It holds 4 reactions and 1 gene.

1. MAR20106, EC 2.5.1.39
   4-hydroxybenzoate + all-trans-decaprenyl-diphosphate → PPi + 3-decaprenyl-4-hydroxybenzoate  (cytosol)
   Genes: UBIAD1

2. MAR20107, EC 2.5.1.39
   4-hydroxybenzoate + all-trans-decaprenyl-diphosphate → PPi + 3-decaprenyl-4-hydroxybenzoate  (endoplasmic reticulum)
   Genes: UBIAD1

3. MAR20108, EC 2.5.1.39
   4-hydroxybenzoate + all-trans-decaprenyl-diphosphate → PPi + 3-decaprenyl-4-hydroxybenzoate  (Golgi apparatus)
   Genes: UBIAD1

4. MAR20109, EC 2.5.1.39
   4-hydroxybenzoate + all-trans-decaprenyl-diphosphate → PPi + 3-decaprenyl-4-hydroxybenzoate  (nucleus)
   Genes: UBIAD1